One subsystem of AGORA2 Streptococcus agalactiae MRI Z1 200, a genome-scale metabolic model of Streptococcus agalactiae MRI Z1 200, version 2.01: 19 reactions and 35 genes.

- 5-Dehydro-D-gluconate + proton + Nicotinamide adenine dinucleotide phosphate - reduced ⇌ D-gluconate + Nicotinamide adenine dinucleotide phosphate in the cytosol. 5-dehydro-D-gluconate reductase (EC 1.1.1.69), encoded by WP_000139169.1.
- ATP + 2-deoxy-D-ribose → 2-deoxy-D-ribose 5-phosphate(2-) + ADP + proton in the cytosol. Deoxyribokinase (EC 2.7.1.15), encoded by SAG0113_RS0106845 or WP_000065860.1.
- 2-deoxy-D-ribose 5-phosphate(2-) ⇌ Acetaldehyde + Glyceraldehyde 3-phosphate in the cytosol. 2-Deoxy-D-ribose-5-phosphate acetaldehyde-lyase (EC 4.1.2.4), encoded by SAG0113_RS0101450.
- 2-Dehydro-3-deoxy-D-gluconate 6-phosphate ⇌ Glyceraldehyde 3-phosphate + Pyruvate in the cytosol. 2-dehydro-3-deoxy-D-gluconate-6-phosphate (EC 4.1.2.14), encoded by 1154837.3.1516_1.peg or 1154837.3.566_1.peg.
- Glyceraldehyde 3-phosphate + Sedoheptulose 7-phosphate ⇌ D-Erythrose 4-phosphate + D-Fructose 6-phosphate in the cytosol. Transaldolase (EC 2.2.1.2), encoded by 1154837.3.1472_41.peg.
- Sedoheptulose 1,7-bisphosphate ⇌ Dihydroxyacetone phosphate + D-Erythrose 4-phosphate in the cytosol. Sedoheptulose 1,7-bisphosphate D-glyceraldehyde-3-phosphate-lyase (EC 4.1.2.13), encoded by SAG0113_RS0106805.
- D-Erythrose 4-phosphate + D-xylulose 5-phosphate(2-) ⇌ D-Fructose 6-phosphate + Glyceraldehyde 3-phosphate in the cytosol. Transketolase (EC 2.2.1.1), encoded by 1154837.3.1284_42.peg or 1154837.3.1977_43.peg or 1154837.3.1978_43.peg or 1154837.3.1979_44.peg.
- alpha-D-Ribose 5-phosphate + D-xylulose 5-phosphate(2-) ⇌ Glyceraldehyde 3-phosphate + Sedoheptulose 7-phosphate in the cytosol. Transketolase (EC 2.2.1.1), encoded by 1154837.3.1284_42.peg or 1154837.3.1977_43.peg or 1154837.3.1978_43.peg or 1154837.3.1979_44.peg.
- ATP + Sedoheptulose 7-phosphate → ADP + proton + Sedoheptulose 1,7-bisphosphate in the cytosol. ATPSedoheptulose 7-phosphate 1-phosphotransferase (EC 2.7.1.11), encoded by SAG0113_RS0103985 or SAG0113_RS0107575.
- 2-Deoxy-D-ribose 1-phosphate ⇌ 2-deoxy-D-ribose 5-phosphate(2-) in the cytosol. 2-Deoxy-D-Ribose 1-Phosphate 1, 5-Phosphomutase Ec:5.4.2.7, encoded by WP_000077180.1_B or SAG0113_RS0108510 or SAG0113_RS0100300 or WP_000077180.1_A or SAG0113_RS0101455 or SAG0113_RS0102660 or WP_000300549.1 or WP_017771403.1.
- Sedoheptulose + ATP ⇌ Sedoheptulose 1-phosphate + ADP + proton in the cytosol. ATP:Sedoheptulose 1-Phosphotransferase (EC 2.7.1.3), encoded by SAG0113_RS0104030.
- alpha-D-Ribose 1-phosphate ⇌ alpha-D-Ribose 5-phosphate in the cytosol. Phosphopentomutase (EC 5.4.2.-, 5.4.2.2, 5.4.2.7), encoded by SAG0113_RS0100300 or WP_000077180.1_A or SAG0113_RS0101455 or SAG0113_RS0102660 or WP_000300549.1 or WP_017771403.1 or WP_000077180.1_B or SAG0113_RS0108510.
- ATP + alpha-D-Ribose 5-phosphate ⇌ AMP + proton + 5-Phospho-alpha-D-ribose 1-diphosphate in the cytosol. Phosphoribosylpyrophosphate Synthetase (EC 2.7.6.1), encoded by SAG0113_RS0104845 or SAG0113_RS0102310.
- alpha-D-Ribose 5-phosphate ⇌ D-ribulose 5-phosphate(2-) in the cytosol. Ribose-5-Phosphate Isomerase (EC 5.3.1.6), encoded by 1154837.3.57_39.peg.
- D-ribulose 5-phosphate(2-) ⇌ D-xylulose 5-phosphate(2-) in the cytosol. Ribulose 5-Phosphate 3-Epimerase (EC 5.1.3.1), encoded by (WP_000106179.1 or SAG0113_RS0107330) or (SAG0113_RS0100210 or WP_000139165.1).
- hydrogenphosphate + D-xylulose 5-phosphate(2-) → Acetyl phosphate + Glyceraldehyde 3-phosphate + Water in the cytosol. D-Xylulose 5-phosphate D-glyceraldehyde-3-phosphate-lyase (EC 4.1.2.22), encoded by SAG0113_RS0107440 or WP_001288409.1.
- ATP + D-ribose → ADP + proton + alpha-D-Ribose 5-phosphate in the cytosol. Ribokinase (EC 2.7.1.15), encoded by SAG0113_RS0106845 or WP_000065860.1.
- ATP + D-ribulose → ADP + proton + D-ribulose 5-phosphate(2-) in the cytosol. D-Ribulokinase (EC 2.7.1.47), encoded by SAG0113_RS0103625 or WP_000280427.1.
- ATP + D-xylulose → ADP + proton + D-xylulose 5-phosphate(2-) in the cytosol. Xylulokinase (EC 2.7.1.17), encoded by SAG0113_RS0107460.

Genes: WP_000139169.1, SAG0113_RS0106845, WP_000065860.1, SAG0113_RS0101450, 1154837.3.1516_1.peg, 1154837.3.566_1.peg, SAG0113_RS0106805, SAG0113_RS0104030, SAG0113_RS0103985, SAG0113_RS0107575, SAG0113_RS0100300, WP_000077180.1_A, SAG0113_RS0101455, SAG0113_RS0102660, WP_000300549.1, WP_017771403.1, WP_000077180.1_B, SAG0113_RS0108510, SAG0113_RS0104845, SAG0113_RS0102310, SAG0113_RS0103625, WP_000280427.1, WP_000106179.1, SAG0113_RS0107330, SAG0113_RS0100210, WP_000139165.1, 1154837.3.57_39.peg, 1154837.3.1472_41.peg, 1154837.3.1284_42.peg, 1154837.3.1977_43.peg, 1154837.3.1978_43.peg, 1154837.3.1979_44.peg, SAG0113_RS0107440, WP_001288409.1, SAG0113_RS0107460

Subsystem: Pentose phosphate pathway